Primary bile acid biosynthesis in Lactiplantibacillus paraplantarum
Subsystem of Lactobacillus paraplantarum L-ZS9 (Tjmoutinho/Lactobacillus), a genome-scale metabolic model of Lactiplantibacillus paraplantarum. It holds 6 reactions and 5 genes.
The model file names no subsystems; reactions are grouped by the subsystem or pathway that their identifiers have in BiGG, VMH, KEGG or MetaCyc, so a group may be only a fragment of its pathway.

reaction | equation | compartment | EC | gene rule | PMID
rxn02796_c: chenodeoxycholoyltaurine amidohydrolase | H2O + Taurochenodeoxycholate <-> Taurine + Chenodiol | cytosol | 3.5.1.24, 3.5.1.74 | 60520_._3_._peg_._1619 or 60520_._3_._peg_._2058 | -
rxn02015_c: Taurocholate amidohydrolase | H2O + Taurocholate <-> Taurine + Cholate | cytosol | 3.5.1.24 | 60520_._3_._peg_._1619 or 60520_._3_._peg_._2058 | -
rxn04068_c: Glycocholate amidohydrolase | H2O + Glycocholate <-> Glycine + Cholate | cytosol | 3.5.1.24 | 60520_._3_._peg_._1619 or 60520_._3_._peg_._2058 | -
rxn02795_c: Glycochenodeoxycholate amidohydrolase | H2O + Glycochenodeoxycholate <-> Glycine + Chenodiol | cytosol | 3.5.1.24 | 60520_._3_._peg_._1619 or 60520_._3_._peg_._2058 | -
rxn02639_c: 3alpha,7alpha,12alpha-trihydroxy-5beta-cholanoyl-CoA:propanoyl-CoA C-acyltransferase | Propionyl-CoA + Choloyl-CoA <-> CoA + 3alpha,7alpha,12alpha-Trihydroxy-5beta-24-oxocholestanoyl-CoA | cytosol | 2.3.1.176 | 60520_._3_._peg_._163 or 60520_._3_._peg_._1820 or 60520_._3_._peg_._469 | -
rxn14138_c: Propanoyl-CoA:acetyl-CoA C-acyltransferase | Propionyl-CoA + Chenodeoxycholoyl-CoA <-> CoA + 3alpha,7alpha-Dihydroxy-5beta-24-oxocholestanoyl-CoA | cytosol | 2.3.1.176 | 60520_._3_._peg_._163 or 60520_._3_._peg_._1820 or 60520_._3_._peg_._469 | -